Cardiolipin Biosynthesis CL(12:0/14:1(9Z)/16:1(9Z)/28:1(9Z)) (PW006694)

Organism: Saccharomyces cerevisiae S288C
Source: YMDB

Proteins:
Probable 1-acyl-sn-glycerol-3-phosphate acyltransferase (SLC1, YDL052C, P33333); Glycerol-3-phosphate O-acyltransferase 1 (GPT1, YBL011W, P32784); Glycerol-3-phosphate O-acyltransferase 2 (GPT2, YKR067W, P36148); Lysophospholipid acyltransferase (ALE1, YOR175C, Q08548); CDP-diacylglycerol--glycerol-3-phosphate 3-phosphatidyltransferase (PGS1, YCL004W, P25578); Phosphatidate cytidylyltransferase (CDS1, YBR029C, P38221); Cardiolipin synthase (CRD1, YDL142C, Q07560); Lipase 5 (TGL5, YOR081C, Q12043); Lipase 4 (TGL4, YKR089C, P36165); Phosphatidylglycerophosphatase GEP4, mitochondrial (GEP4, YHR100C, P38812); Taz1p (N1NWI7); Cld1p (N1P9W4); Mitochondrial distribution and morphology protein 35 (MDM35, YKL053C-A, O60200); Mitochondrial distribution and morphology protein 10 (MDM10, YAL010C, P18409); Maintenance of mitochondrial morphology protein 1 (MMM1, YLL006W, P41800); Mitochondrial distribution and morphology protein 34 (MDM34, YGL219C, P53083); Phosphatidate cytidylyltransferase, mitochondrial (TAM41, YGR046W, P53230); Protein UPS1, mitochondrial (UPS1, YLR193C, Q05776); Lysophosphatidic acid:oleoyl-CoA acyltransferase 1 (LOA1, YPR139C, Q06508); Mitochondrial distribution and morphology protein 12 (MDM12, YOL009C, Q92328)

Metabolites:
Coenzyme A; Glycerol 3-phosphate; Pyrophosphate; LPA(16:0/0:0); Cytidine triphosphate; Palmityl-CoA; Dihydroxyacetone phosphate; Cytidine monophosphate; NADPH; NADP; hexadec-2-enoyl-CoA; palmitoyl-CoA; hydron; water; phosphate; PA(16:0/16:1(9Z)); CL(12:0/14:1(9Z)/16:1(9Z)/28:1(9Z)); 1-MLCL(0:0/12:0/14:1(9Z)/16:1(9Z)); 2-MLCL(12:0/14:1(9Z)/16:1(9Z)/0:0); CDP-DG(12:0/14:1(9Z)); CDP-DG(16:1(9Z)/28:1(9Z)); PA(12:0/14:1(9Z)); PGP(16:0/16:0); PG(16:0/16:0); Glycerone phosphate

Reactions of these enzymes among the pathway's metabolites:
1. PA(12:0/14:1(9Z)) + Hydrogen Ion + Cytidine triphosphate => Pyrophosphate + CDP-DG(12:0/14:1(9Z)); enzyme: Phosphatidate cytidylyltransferase (CDS1), Phosphatidate cytidylyltransferase, mitochondrial (TAM41)
2. CDP-DG(12:0/14:1(9Z)) + Glycerol 3-phosphate => PGP(16:0/16:0) + Hydrogen Ion + Cytidine monophosphate; enzyme: CDP-diacylglycerol--glycerol-3-phosphate 3-phosphatidyltransferase (PGS1)
3. PGP(16:0/16:0) + water => phosphate + PG(16:0/16:0); enzyme: Phosphatidylglycerophosphatase GEP4, mitochondrial (GEP4)
4. PG(16:0/16:0) + CDP-DG(16:1(9Z)/28:1(9Z)) => Cytidine monophosphate + Hydrogen Ion + CL(12:0/14:1(9Z)/16:1(9Z)/28:1(9Z)); enzyme: Cardiolipin synthase (CRD1)
5. CL(12:0/14:1(9Z)/16:1(9Z)/28:1(9Z)) => 1-MLCL(0:0/12:0/14:1(9Z)/16:1(9Z)); enzyme: Cld1p (N1P9W4)
6. 2-MLCL(12:0/14:1(9Z)/16:1(9Z)/0:0) => CL(12:0/14:1(9Z)/16:1(9Z)/28:1(9Z)); enzyme: Taz1p (N1NWI7)